One subsystem of AGORA2 Staphylococcus epidermidis VCU120, a genome-scale metabolic model of Staphylococcus epidermidis VCU120, version 2.01: 69 reactions and 50 genes.

- 2,3-cyclic UMP(1-) + H2O => 3-UMP(2-) + H+ in the cytosol. 2,3-Cyclic UMP 3-nucleotidohydrolase (EC 3.1.4.16), encoded by SEVCU120_RS08155 or SEVCU120_RS07235.
- 2,3-Cyclic CMP + H2O => 3-cmp + H+ in the cytosol. 2,3-Cyclic CMP 3-nucleotidohydrolase (EC 3.1.4.16), encoded by SEVCU120_RS08155 or SEVCU120_RS07235.
- 2,3-Cyclic AMP + H2O => 3-AMP(2-) + H+ in the cytosol. 2,3-Cyclic AMP 3-nucleotidohydrolase (EC 3.1.4.16), encoded by SEVCU120_RS07235 or SEVCU120_RS08155.
- 2,3-Cyclic GMP + H2O => 3-GMP + H+ in the cytosol. 2,3-Cyclic GMP 3-nucleotidohydrolase (EC 3.1.4.16), encoded by SEVCU120_RS08155 or SEVCU120_RS07235.
- AMP + ATP <=> 2 ADP in the cytosol. Adenylate Kinase (EC 2.7.4.3), encoded by 904337.3.1780_17.peg.
- AMP + triphosphate(5-) <=> ADP + Diphosphate in the cytosol. adenylate kinase (Inorganic triphosphate) (EC 2.7.4.3), encoded by WP_002477634.1 or SEVCU120_RS03235.
- AMP + GTP <=> ADP + GDP in the cytosol. Adentylate Kinase (GTP) (EC 2.7.4.10, 2.7.4.4), encoded by 904337.3.1780_17.peg.
- ATP => 3,5-cyclic AMP(1-) + Diphosphate in the cytosol. Adenylate Cyclase (EC 4.6.1.1), encoded by (WP_001829273.1 or SEVCU120_RS08015) or (WP_001829273.1 or SEVCU120_RS08015).
- Adenosine + ATP => ADP + AMP + H+ in the cytosol. Adenosine Kinase (EC 2.7.1.20, 2.7.1.74), encoded by SEVCU120_RS01570 or WP_001830774.1.
- ADPribose + H2O => AMP + 2 H+ + alpha-D-Ribose 5-phosphate in the cytosol. ADPribose Diphosphatase (EC 3.6.1.13), encoded by EQW00_RS06765 or SEVCU120_RS10315.
- H2O + adenosine 3,5-bismonophosphate(4-) => AMP + phosphate in the cytosol. 3, 5-Bisphosphate Nucleotidase (EC 3.1.3.7, 3.1.3.97), no gene assigned.
- ATP + Cytidine => ADP + CMP + H+ in the cytosol. ATPcytidine 5-Phosphotransferase (EC 2.7.1.213, 2.7.1.48), encoded by SEVCU120_RS09795 or udk.
- Cytidine + GTP => CMP + GDP + H+ in the cytosol. cytidine kinase (GTP) (EC 2.7.1.213, 2.7.1.48), encoded by SEVCU120_RS09795 or udk.
- ATP + CMP <=> ADP + CDP in the cytosol. Cytidylate Kinase (CMP) (EC 2.7.4.14, 2.7.4.25), encoded by WP_002468385.1 or SEVCU120_RS10395.
- AMP + CTP <=> ADP + CDP in the cytosol. adenylate kinase (CTP), encoded by 904337.3.1780_17.peg.
- ATP + CDP <=> ADP + CTP in the cytosol. Nucleoside-Diphosphate Kinase (ATP:CDP) (EC 2.7.4.6), encoded by SEVCU120_RS10435 or ndk.
- CTP + Reduced thioredoxin => dCTP + H2O + Oxidized thioredoxin in the cytosol. ribonucleoside-triphosphate reductase (CTP) (EC 1.17.4.2), encoded by SEVCU120_RS11415.
- AMP + dCTP <=> ADP + dCDP in the cytosol. adenylate kinase (dCTP), encoded by 904337.3.1780_17.peg.
- ATP + dCMP <=> ADP + dCDP in the cytosol. Cytidylate Kinase (dCMP) (EC 2.7.4.13, 2.7.4.14, 2.7.4.25), encoded by SEVCU120_RS10395 or WP_002468385.1.
- ATP + dCDP <=> ADP + dCTP in the cytosol. Nucleoside-Diphosphate Kinase (ATP:dCDP) (EC 2.7.4.6), encoded by SEVCU120_RS10435 or ndk.
- CDP + Reduced thioredoxin => dCDP + H2O + Oxidized thioredoxin in the cytosol. Ribonucleoside-Diphosphate Reductase (CDP) (EC 1.17.4.1), encoded by SEVCU120_RS00590 and SEVCU120_RS00585 and SEVCU120_RS00595.
- ATP + 2-deoxyadenosine => ADP + dAMP(2-) + H+ in the cytosol. Deoxyadenosine Kinase (EC 2.7.1.145, 2.7.1.74, 2.7.1.76), encoded by (SEVCU120_RS04335 or EQW00_RS11005 or SEVCU120_RS04330) and (SEVCU120_RS04335 or SEVCU120_RS04330).
- ATP + dAMP(2-) <=> ADP + dADP in the cytosol. ATP:AMP Phosphotransferase Ec:2.7.4.11, encoded by WP_002477634.1 or SEVCU120_RS03235.
- AMP + dATP <=> ADP + dADP in the cytosol. adenylate kinase (dATP), encoded by 904337.3.1780_17.peg.
- dATP + GMP <=> dADP + GDP in the cytosol. guanylate kinase (GMPdATP) (EC 2.7.4.8), encoded by gmk or SEVCU120_RS08935.
- ATP + dADP <=> ADP + dATP in the cytosol. Nucleoside-Diphosphate Kinase (ATP:dADP) (EC 2.7.4.6), encoded by SEVCU120_RS10435 or ndk.
- ATP + Deoxyuridine => ADP + dUMP + H+ in the cytosol. Deoxyuridine Kinase (ATP:Deoxyuridine) (EC 2.7.1.145, 2.7.1.21), encoded by (EQW00_RS04115 or SEVCU120_RS02740) or cysC.
- dUMP + 5,10-Methylenetetrahydrofolate => 7,8-Dihydrofolate + dTMP in the cytosol. Thymidylate Synthase (EC 2.1.1.45), encoded by 904337.3.259_20.peg.
- ATP + dTMP => ADP + dTDP in the cytosol. DTMP Kinase (EC 2.7.4.12, 2.7.4.13, 2.7.4.9), encoded by SEVCU120_RS07765 or tmk.
- AMP + dTTP <=> ADP + dTDP in the cytosol. adenylate kinase (dTTP), encoded by 904337.3.1780_17.peg.
- ATP + dTDP <=> ADP + dTTP in the cytosol. Nucleoside-Diphosphate Kinase (ATP:dTDP) (EC 2.7.4.6), encoded by SEVCU120_RS10435 or ndk.
- ATP + dUMP <=> ADP + dUDP in the cytosol. ATP:dUMP Phosphotransferase (EC 3.2.1.18), encoded by gmk or SEVCU120_RS08935.
- AMP + dUTP <=> ADP + dUDP in the cytosol. adenylate kinase (dUTP), encoded by 904337.3.1780_17.peg.
- ATP + dUDP <=> ADP + dUTP in the cytosol. Nucleoside-Diphosphate Kinase (ATP:dUDP) (EC 2.7.4.6), encoded by SEVCU120_RS10435 or ndk.
- Deoxyuridine + phosphate <=> 2-Deoxy-D-ribose 1-phosphate + uracil in the cytosol. Deoxyuridine Phosphorylase (EC 2.4.2.1, 2.4.2.2, 2.4.2.3, 2.4.2.4), encoded by SEVCU120_RS02645 or (WP_002487880.1 or SEVCU120_RS02655) or deoD.
- Guanosine + H2O => Guanine + D-ribose in the cytosol. Guanosine ribohydrolase (EC 3.2.2.1), encoded by SEVCU120_RS08290.
- H2O + Inosine => Hypoxanthine + D-ribose in the cytosol. Inosine hydrolase (EC 3.2.2.8), encoded by SEVCU120_RS08290 or mutM.
- ATP + GDP <=> ADP + GTP in the cytosol. Nucleoside-Diphosphate Kinase (ATP:GDP) (EC 2.7.4.6), encoded by SEVCU120_RS10435 or ndk.
- ATP + dIDP <=> ADP + dITP(4-) in the cytosol. Nucleoside-Diphosphate Kinase (ATP:DIDP) (EC 2.7.4.6), encoded by ndk.
- ATP + UDP <=> ADP + UTP in the cytosol. Nucleoside-Diphosphate Kinase (ATP:UDP) (EC 2.7.4.6), encoded by 904337.3.293_16.peg.
- ATP + Ammonium + UTP => ADP + CTP + 2 H+ + phosphate in the cytosol. CTP Synthase (NH3) (EC 6.3.4.2), encoded by SEVCU120_RS02705 or (SEVCU120_RS06050 or WP_002456951.1).
- Cytidine + UTP => CMP + H+ + UDP in the cytosol. UTPcytidine 5-phosphotransferase (EC 2.7.1.48), encoded by SEVCU120_RS09795 or udk.
- Reduced thioredoxin + UTP => dUTP + H2O + Oxidized thioredoxin in the cytosol. ribonucleoside-triphosphate reductase (UTP) (EC 1.17.4.2), encoded by SEVCU120_RS11415.
- AMP + UTP <=> ADP + UDP in the cytosol. Uridine triphosphate:AMP phosphotransferase (EC 2.7.4.10), encoded by 904337.3.1780_17.peg.
- ATP + Nucleoside phosphate <=> ADP + Nucleoside diphosphate in the cytosol. ATP:nucleoside-phosphate phosphotransferase, encoded by SEVCU120_RS08935 or gmk.
- Adenosine + phosphate <=> Adenine + alpha-D-Ribose 1-phosphate in the cytosol. Purine-Nucleoside Phosphorylase (Adenosine) (EC 2.4.2.1), encoded by SEVCU120_RS02645 or deoD.
- phosphate + xanthosine <=> alpha-D-Ribose 1-phosphate + Xanthine in the cytosol. Purine-Nucleoside Phosphorylase (Xanthosine) (EC 2.4.2.-, 2.4.2.1), encoded by SEVCU120_RS02645 or deoD.
- ADP + Reduced thioredoxin => dADP + H2O + Oxidized thioredoxin in the cytosol. Ribonucleoside-Diphosphate Reductase (ADP) (EC 1.17.4.1), encoded by SEVCU120_RS00590 and SEVCU120_RS00585 and SEVCU120_RS00595.
- GDP + Reduced thioredoxin => dGDP + H2O + Oxidized thioredoxin in the cytosol. Ribonucleoside-Diphosphate Reductase (GDP) (EC 1.17.4.1), encoded by SEVCU120_RS00595 and SEVCU120_RS00590 and SEVCU120_RS00585.
- AMP + dGTP <=> ADP + dGDP in the cytosol. adenylate kinase (dGTP), encoded by 904337.3.1780_17.peg.
- ATP + dGMP <=> ADP + dGDP in the cytosol. Deoxyguanylate Kinase (dGMP:ATP) (EC 2.7.4.12, 2.7.4.13, 2.7.4.8), encoded by (SEVCU120_RS08935 or gmk) or (gmk or SEVCU120_RS08935).
- ATP + dGDP <=> ADP + dGTP in the cytosol. Nucleoside-Diphosphate Kinase (ATP:dGDP) (EC 2.7.4.6), encoded by SEVCU120_RS10435 or ndk.
- Reduced thioredoxin + UDP => dUDP + H2O + Oxidized thioredoxin in the cytosol. Ribonucleoside-Diphosphate Reductase (UDP) (EC 1.17.4.1), encoded by SEVCU120_RS00595 and SEVCU120_RS00590 and SEVCU120_RS00585.
- ATP + Reduced thioredoxin => dATP + H2O + Oxidized thioredoxin in the cytosol. ribonucleoside-triphosphate reductase (ATP) (EC 1.17.4.2), encoded by SEVCU120_RS11415.
- GTP + Reduced thioredoxin => dGTP + H2O + Oxidized thioredoxin in the cytosol. ribonucleoside-triphosphate reductase (GTP) (EC 1.17.4.2), encoded by SEVCU120_RS11415.
- ATP + H+ + sulfate => 5-adenylyl sulfate(2-) + Diphosphate in the cytosol. Sulfate Adenylyltransferase (EC 2.7.7.4), encoded by 904337.3.1990_11.peg or 904337.3.1992_4.peg.
- 5-adenylyl sulfate(2-) + ATP => ADP + H+ + Phosphoadenosine phosphosulfate in the cytosol. Adenylyl-Sulfate Kinase (EC 2.7.1.25), encoded by 904337.3.90.peg.
- ATP + Thymidine => ADP + dTMP + H+ in the cytosol. Thymidine Kinase (ATP:Thymidine) (EC 2.7.1.145, 2.7.1.21), encoded by (SEVCU120_RS02740 or EQW00_RS04115) or cysC.
- ATP + UMP <=> ADP + UDP in the cytosol. UMP Kinase (EC 2.7.4.14, 2.7.4.22, 2.7.4.4), encoded by (WP_002477634.1 or SEVCU120_RS03235) or (gmk or SEVCU120_RS08935).
- ATP + Deoxyguanosine => ADP + dGMP + H+ in the cytosol. ATP:Deoxyguanosine 5-Phosphotransferase (EC 2.7.1.113), encoded by ((SEVCU120_RS04335 or EQW00_RS11005 or SEVCU120_RS04330) and (SEVCU120_RS04330 or SEVCU120_RS04335)) or (SEVCU120_RS04330 or EQW00_RS11005 or SEVCU120_RS04335).
- Guanosine + H2O + H+ <=> Ammonium + xanthosine in the cytosol. Guanosine Aminohydrolase (EC 3.5.4.15), encoded by SEVCU120_RS11660.
- H2O + xanthosine => D-ribose + Xanthine in the cytosol. Xanthosine hydrolase (EC 3.2.2.8), encoded by SEVCU120_RS08290.
- L-aspartate + GTP + IMP => N6-(1,2-Dicarboxyethyl)-AMP + GDP + 2 H+ + phosphate in the cytosol. Adenylosuccinate Synthase (EC 6.3.4.4), encoded by 904337.3.1330.peg.
- Cytidine + ITP(3-) => CMP + H+ + IDP(3-) in the cytosol. ITPcytidine 5-phosphotransferase (EC 2.7.4.14), encoded by SEVCU120_RS10395 or WP_002468385.1.
- ATP + IDP(3-) <=> ADP + ITP(3-) in the cytosol. Nucleoside-Diphosphate Kinase (ATP:IDP) (EC 2.7.4.6), encoded by SEVCU120_RS10435 or ndk.
- ATP + GMP <=> ADP + GDP in the cytosol. Guanylate Kinase (GMP:ATP) (EC 2.7.4.8), encoded by (gmk or SEVCU120_RS08935) or (gmk or SEVCU120_RS08935).
- GMP + 2 H+ + NADPH => IMP + NADP+ + Ammonium in the cytosol. GMP Reductase (EC 1.7.1.7), encoded by 904337.3.473.peg.
- H2O + IMP + NAD+ => H+ + NADH + Xanthosine 5-phosphate in the cytosol. IMP Dehydrogenase (EC 1.1.1.205), encoded by 904337.3.2343_19.peg.
- ATP + L-glutamine + H2O + Xanthosine 5-phosphate => AMP + L-glutamate + GMP + 2 H+ + Diphosphate in the cytosol. GMP Synthase (EC 6.3.5.2), encoded by 904337.3.2344_17.peg.

Subsystem: Nucleotide interconversion